One subsystem of EMBL GEMs Neisseria sicca FDAARGOS 260, a genome-scale metabolic model of Neisseria sicca FDAARGOS 260: 19 reactions and 20 genes.
The model file names no subsystems; reactions are grouped by the subsystem or pathway that their identifiers have in BiGG, VMH, KEGG or MetaCyc, so a group may be only a fragment of its pathway.

reaction | equation | compartment | EC | gene rule | PMID
3-deoxy-D-arabino-heptulosonate 7-phosphate synthetase | D-Erythrose 4-phosphate + H2O + Phosphoenolpyruvate -> 2-Dehydro-3-deoxy-D-arabino-heptonate 7-phosphate + Phosphate | cytosol | 2.5.1.54 | WP_080613748.1 or WP_080613853.1 | -
3-dehydroquinate synthase | 2-Dehydro-3-deoxy-D-arabino-heptonate 7-phosphate -> 3-Dehydroquinate + Phosphate | cytosol | 4.2.3.4 | WP_080613703.1 | -
3-dehydroquinate dehydratase, irreversible | 3-Dehydroquinate -> 3-Dehydroshikimate + H2O | cytosol | 4.2.1.10 | WP_080613980.1 | -
Shikimate dehydrogenase | 3-Dehydroshikimate + H+ + NADPH <-> NADP+ + Shikimate | cytosol | 1.1.1.282 | WP_070492665.1 | -
Shikimate kinase | ATP + Shikimate -> ADP + H+ + Shikimate 5-phosphate | cytosol | 2.7.1.71 | WP_080613702.1 | -
3-phosphoshikimate 1-carboxyvinyltransferase | Phosphoenolpyruvate + Shikimate 5-phosphate <-> 5-O-(1-Carboxyvinyl)-3-phosphoshikimate + Phosphate | cytosol | 2.5.1.19 | WP_060975633.1 or WP_070538647.1 | -
Chorismate synthase | 5-O-(1-Carboxyvinyl)-3-phosphoshikimate -> Chorismate + Phosphate | cytosol | 4.2.3.5 | WP_080614378.1 | -
Anthranilate synthase | Chorismate + L-Glutamine -> Anthranilate + L-Glutamate + H+ + Pyruvate | cytosol | 4.1.3.27 | WP_003758488.1 and WP_080614130.1 | -
Anthranilate phosphoribosyltransferase | Anthranilate + 5-Phospho-alpha-D-ribose 1-diphosphate -> Diphosphate + N-(5-Phospho-D-ribosyl)anthranilate | cytosol | 2.4.2.18 | WP_070635929.1 | -
Phosphoribosylanthranilate isomerase (irreversible) | N-(5-Phospho-D-ribosyl)anthranilate -> 1-(2-Carboxyphenylamino)-1-deoxy-D-ribulose 5-phosphate | cytosol | 5.3.1.24 | WP_080613299.1 | -
Indole-3-glycerol-phosphate synthase | 1-(2-Carboxyphenylamino)-1-deoxy-D-ribulose 5-phosphate + H+ -> C'-(3-Indolyl)-glycerol 3-phosphate + CO2 + H2O | cytosol | 4.1.1.48 | WP_080613485.1 | -
Tryptophan synthase (indoleglycerol phosphate) | C'-(3-Indolyl)-glycerol 3-phosphate + L-Serine -> Glyceraldehyde 3-phosphate + H2O + L-Tryptophan | cytosol | 4.2.1.20 | WP_019270865.1 and WP_080614496.1 | -
Tryptophan synthase (indoleglycerol phosphate) | C'-(3-Indolyl)-glycerol 3-phosphate -> Glyceraldehyde 3-phosphate + Indole | cytosol | 4.2.1.20 | WP_080614496.1 | -
Tryptophan synthase (indole) | Indole + L-Serine -> H2O + L-Tryptophan | cytosol | 4.2.1.20 | WP_019270865.1 | -
Phenylalanine transaminase | 2-Oxoglutarate + L-Phenylalanine <-> L-Glutamate + Phenylpyruvate | cytosol | 2.6.1.9 | WP_080613422.1 or WP_080613802.1 | -
Tyrosine transaminase | 2-Oxoglutarate + L-Tyrosine <-> 3-(4-Hydroxyphenyl)pyruvate + L-Glutamate | cytosol | 2.6.1.1, 2.6.1.5, 2.6.1.57 | WP_080613422.1 or WP_080613802.1 | -
Chorismate mutase | Chorismate -> Prephenate | cytosol | 5.4.99.5 | WP_080613509.1 or WP_080614421.1 | -
Prephenate dehydrogenase | NAD+ + Prephenate -> 3-(4-Hydroxyphenyl)pyruvate + CO2 + NADH | cytosol | 1.3.1.12 | WP_060975633.1 or WP_080613509.1 | -
Prephenate dehydratase | H+ + Prephenate -> CO2 + H2O + Phenylpyruvate | cytosol | 4.2.1.91 | WP_080614421.1 | -

Genes: WP_070635929.1, WP_003758488.1, WP_080614130.1, WP_080613509.1, WP_080614421.1, WP_080614378.1, WP_080613748.1, WP_080613853.1, WP_080613703.1, WP_080613980.1, WP_080613485.1, WP_080613422.1, WP_080613802.1, WP_060975633.1, WP_080613299.1, WP_070538647.1, WP_070492665.1, WP_080613702.1, WP_019270865.1, WP_080614496.1

Subsystem: Tyrosine, Tryptophan, and Phenylalanine Metabolism